One subsystem of B_fragilis_NCTC9343 (cumbof/muODE), a genome-scale metabolic model of an organism or community that the file does not name: 3 reactions and 4 genes.

- Chorismate → Prephenate in the cytosol. Chorismate pyruvatemutase (EC 5.4.99.5), encoded by NC_003228_3_3655.
- Oxaloacetate + Pretyrosine ⇌ L-Aspartate + Prephenate in the cytosol. L-arogenate:2-oxoglutarate aminotransferase (EC 2.6.1.1, 2.6.1.57, 2.6.1.27), encoded by NC_003228_3_1364 or NC_003228_3_3791 or NC_003228_3_518.
- 2-Oxoglutarate + Pretyrosine ⇌ L-Glutamate + Prephenate in the cytosol. L-arogenate:2-oxoglutarate aminotransferase (EC 2.6.1.79), encoded by NC_003228_3_3791 or NC_003228_3_518.

Genes: NC_003228_3_3655, NC_003228_3_1364, NC_003228_3_3791, NC_003228_3_518

Subsystem: L-tyrosine biosynthesis III